One subsystem of Path2Models BMID000000141123, a genome-scale metabolic model of Geobacillus sp. (strain C56-T3): 3 reactions and 7 genes.
The model assigns no subsystems; reactions are grouped by the KEGG pathway of their KEGG reaction, so a group may be only a fragment of its pathway. Arrows are two-way because the pipeline did not curate directions.

reaction | equation | compartment | EC | gene rule | PMID
Acetyl-CoA:acetyl-CoA C-acetyltransferase | CoA + acetoacetyl-CoA(4-) <-> 2 acetyl-CoA(4-) | intracellular | 2.3.1.16, 2.3.1.9 | GC56T3_1853 or GC56T3_2069 or GC56T3_3381 | -
(S)-3-hydroxy-3-methylglutaryl-CoA acetoacetate-lyase (acetyl-CoA-forming) | acetoacetate + acetyl-CoA(4-) <-> (3S)-3-hydroxy-3-methylglutaryl-CoA(5-) | intracellular | 4.1.3.4 | GC56T3_1907 or MetaCyc_GI2V_1996_MONOMER | -
(R)-3-Hydroxybutanoate:NAD+ oxidoreductase | (R)-3-hydroxybutanoate + NAD(+) <-> H(+) + NADH(2-) + acetoacetate | intracellular | 1.1.1.30 | GC56T3_1530 or MetaCyc_GI2V_1607_MONOMER | -

Genes: GC56T3_1853, GC56T3_2069, GC56T3_3381, GC56T3_1907, MetaCyc_GI2V_1996_MONOMER, GC56T3_1530, MetaCyc_GI2V_1607_MONOMER

Subsystem: Synthesis and degradation of ketone bodies